Cell wall in Lacticaseibacillus casei
Subsystem of Lactobacillus casei (jmcamza/biotech-strains-gems), a genome-scale metabolic model of Lacticaseibacillus casei. It holds 8 reactions and 4 genes.
The model file names no subsystems; reactions are grouped by the subsystem or pathway that their identifiers have in BiGG, VMH, KEGG or MetaCyc, so a group may be only a fragment of its pathway.

1. Lipoteichoic acid synthesis  n24   linked  glucose substituted (LIPO1S24_BS)
   2400 UDPglucose + 2400 CDPglycerol + Diglucosyl 1 2 diacylglycerol => 2400 CMP + 4800 H+ + 2400 UDP + Lipoteichoic acid n24 linked glucose substituted  (cytosol)

2. Lipoteichoic acid synthesis  n24   linked  N acetylglucosamine substituted (LIPO2S24_BS)
   2400 UDP-N-acetyl-D-glucosamine + 2400 CDPglycerol + Diglucosyl 1 2 diacylglycerol => 2400 CMP + 4800 H+ + 2400 UDP + Lipoteichoic acid n24 linked N acetyl D glucosamine  (cytosol)

3. Lipoteichoic acid synthesis  n24   unliked  D alanine substituted (LIPO3S24_BS)
   2400 D-Alanine + 2400 ATP + 2400 H2O + 2400 CDPglycerol + Diglucosyl 1 2 diacylglycerol => 2400 AMP + 2400 CMP + 4800 H+ + 2400 Diphosphate + Lipoteichoic acid n24 linked D alanine substituted  (cytosol)
   Genes: WP_010493765.1 and WP_049171138.1 and WP_087911727.1 and WP_087911728.1

4. Lipoteichoic acid synthesis  n24   linked  unsubstituted (LIPO4S24_BS)
   2400 CDPglycerol + Diglucosyl 1 2 diacylglycerol => 2400 CMP + 2400 H+ + Lipoteichoic acid n24 linked unsubstituted  (cytosol)

5. Peptidoglycan subunit synthesis (PPTGS_BS)
   Undecaprenyl-diphospho-N-acetylmuramoyl-(N-acetylglucosamine)-L-ala-D-glu-meso-2,6-diaminopimeloyl-D-ala-D-ala => H+ + Undecaprenyl diphosphate + Peptidoglycan subunit of Bacillus subtilis  (cytosol)

6. Glycerol teichoic acid  n45   unlinked  unsubstituted (TECA1S45)
   UDP-N-acetyl-D-glucosamine + UDP-N-acetyl-D-mannosamine + 45 CDPglycerol => 45 CMP + 46 H+ + UDP + UMP + Glycerol teichoic acid n45 unlinked unsubstituted  (cytosol)

7. Glycerol teichoic acid  n45   unlinked  D ala substituted (TECA2S45)
   45 D-Alanine + 45 ATP + 45 H2O + UDP-N-acetyl-D-glucosamine + UDP-N-acetyl-D-mannosamine + 45 CDPglycerol => 45 AMP + 45 CMP + 91 H+ + 45 Diphosphate + UDP + UMP + Glycerol teichoic acid n45 unlinked D ala substituted  (cytosol)

8. Glycerol teichoic acid  n45   unlinked  glucose substituted (TECA3S45)
   H2O + UDP-N-acetyl-D-glucosamine + UDP-N-acetyl-D-mannosamine + 45 UDPglucose + 45 CDPglycerol => 45 CMP + 91 H+ + 46 UDP + UMP + Glycerol teichoic acid n45 unlinked glucose substituted  (cytosol)

Genes: WP_010493765.1, WP_049171138.1, WP_087911727.1, WP_087911728.1